TRUNC_100 (petemeng/metagenomics-best-practices): L-methionine degradation II
Organism: an organism or community that the file does not name
5 reactions and 3 genes.

1. L-methionine methanethiol-lyase (deaminating;2-oxobutanoate-forming) (rxn00456_c0), EC 4.4.1.11
   H2O + L-Methionine → NH3 + MTTL + 2-Oxobutyrate  (cytosol)
   Genes: TRUNC_100__k141_12914_21 or TRUNC_100__k141_21507_10

2. Selenomethionine methanethiol-lyase (deaminating) (rxn03263_c0), EC 4.4.1.1, 4.4.1.28
   H2O + Selenomethionine ⇌ NH3 + 2-Oxobutyrate + Methaneselenol  (cytosol)
   Genes: TRUNC_100__k141_12914_21 or TRUNC_100__k141_21507_10 or TRUNC_100__k141_3299_56

3. L-methionine methanethiol-lyase (rxn14359_c0), EC 4.4.1.11
   L-Methionine ⇌ MTTL + 2-Aminobut-2-enoate  (cytosol)
   Genes: TRUNC_100__k141_12914_21 or TRUNC_100__k141_21507_10

4. 2-Aminobut-2-enoate aminohydrolase (spontaneous) (rxn14167_c0), EC 4.4.1.1, 4.4.1.28
   H2O + 2-Aminobut-2-enoate → NH3 + 2-Oxobutyrate  (cytosol)
   Genes: TRUNC_100__k141_12914_21 or TRUNC_100__k141_21507_10 or TRUNC_100__k141_3299_56

5. 2-iminopropanoate deaminase (rxn44493_c0), EC 3.5.99.10
   H2O + 2-iminiopropanoate → Pyruvate + NH3  (cytosol)